Enterococcus_faecalis_ATCC_19433_SEED_model (Waschina/gapseqEval): superpathway of chorismate metabolism
Organism: Enterococcus faecalis ATCC 19433 = NBRC 100480
3 reactions and 2 genes.
The model file names no subsystems; reactions are grouped by the subsystem or pathway that their identifiers have in BiGG, VMH, KEGG or MetaCyc, so a group may be only a fragment of its pathway.

- H2O + GTP -> Formate + H+ + 7,8-Dihydroneopterin 3'-triphosphate in the cytosol_0. GTP 7,8-8,9-dihydrolase (EC 3.5.4.16), encoded by fig|1169286.3.peg.2795 or fig|1169286.3.peg.1090.
- Farnesylfarnesylgeraniol + 1-4-Dihydroxy-2-naphthoate -> 2-Demethylmenaquinol 8 + PPi + CO2 in the cytosol_0. 1,4-dihydroxy-2-naphthoate octaprenyltransferase (EC 2.5.1.74), encoded by unknown gene.
- S-Adenosyl-L-methionine + 2-Demethylmenaquinol 8 -> S-Adenosyl-homocysteine + H+ + Menaquinol 8 in the cytosol_0. S-adenosylmethione:2-demthylmenaquinole methyltransferase (menaquinone 8) (EC 2.1.1.163), encoded by unknown gene.